One subsystem of AGORA2 Escherichia coli str clone D i14, a genome-scale metabolic model of Escherichia coli str clone D i14, version 2.01: 3 reactions.

1. 7-alpha-hydroxysteroid dehydrogenase
   Cholate + NAD+ <-> 3alpha,12alpha-Dihydroxy-7-oxo-5beta-cholanate + H+ + NADH  (cytosol)

2. 7-alpha hydroxysteroid dehydrogenase, NAD+ dependent, cholate specific, periplasmatic
   Cholate [periplasm] + NAD+ [cytosol] <-> 3alpha,12alpha-Dihydroxy-7-oxo-5beta-cholanate [periplasm] + H+ [cytosol] + NADH [cytosol]

3. 7-alpha hydroxysteroid dehydrogenase, NAD+ dependent, chenodeoxycholate specific, periplasmatic
   chenodeoxycholate [periplasm] + NAD+ [cytosol] <-> 7-Dehydrochenodeoxycholate [periplasm] + H+ [cytosol] + NADH [cytosol]

Subsystem: Bile acid metabolism